One subsystem of SRR9220704.asm1 (Gibbons-Lab/2021_microbiome_course_data), a genome-scale metabolic model of an organism or community that the file does not name: 3 reactions and 1 gene.
The model file names no subsystems; reactions are grouped by the subsystem or pathway that their identifiers have in BiGG, VMH, KEGG or MetaCyc, so a group may be only a fragment of its pathway.

1. 2 aminoethylphosphonate pyruvate transaminase
   2-Aminoethylphosphonate + Pyruvate <=> L-Alanine + Phosphonoacetaldehyde + H+  (cytosol)

2. Phosphonoaldehyde dehydrogenase   NADH
   NADH + O2 + Phosphonoacetaldehyde <=> H2O + NAD+ + Phosphonoacetate  (cytosol)

3. Phosphonoacetate hydrolase
   H2O + Phosphonoacetate => Acetate + Phosphate  (cytosol)
   Genes: k141_46_93

Subsystem: Phosphonate and phosphinate metabolism